1138383.25 (emmamglass/ProbioticsAndWomensHealth): fatty acid beta-oxidation II (peroxisome)
Organism: Mycobacterium paraintracellulare
3 reactions and 52 genes.
The model file names no subsystems; reactions are grouped by the subsystem or pathway that their identifiers have in BiGG, VMH, KEGG or MetaCyc, so a group may be only a fragment of its pathway.
Gene identifiers with a prefix, such as pseq:AD006_28220, appear to be sequence matches in KEGG and can belong to other species.

- O2 + Myristoyl-CoA -> H2O2 + (2E)-Tetradecenoyl-CoA in the cytosol. Acyl-Coa Oxidase (EC 1.3.3.6), encoded by pseq:AD006_28220 or rpa:RPA1708 or mdx:BTO20_12185 or mit:OCO_13750 or psee:FRP1_20730 or cuh:BJN34_31060 or mit:OCO_49710 or reu:Reut_B3857 or rpa:RPA4798 or rpx:Rpdx1_4212 or reh:H16_B0722 or rpc:RPC_2197 or mit:OCO_38700 or fre:Franean1_4497 or rpt:Rpal_1908 or mmi:MMAR_3982 or dit:C3V38_08715 or mtuc:J113_21320 or mit:OCO_09600 or sand:H3309_14440 or mit:OCO_02680 or eke:EK0264_09235 or rha:RHA1_ro10306 or mit:OCO_20410 or fal:FRAAL2621 or mid:MIP_00040 or mid:MIP_00543 or tcu:Tcur_2462 or brk:CWS35_35550 or mit:OCO_07720 or rpa:RPA1710 or rin:ACS15_4403 or mmal:CKJ54_00695 or mit:OCO_48520 or rca:Rcas_1889 or cdo:CDOO_09020 or mir:OCQ_27260 or rpe:RPE_3823 or err:DVR09_05375 or rpa:RPA1709 or psey:GU243_03785 or mia:OCU_46770 or mit:OCO_37690 or reu:Reut_B3835 or mia:OCU_38760.
- Palmitoyl-CoA + O2 -> (2E)-Hexadecenoyl-CoA + H2O2 in the cytosol. Acyl-Coa Oxidase (EC 1.3.3.6), encoded by pseq:AD006_28220 or rpa:RPA1708 or mdx:BTO20_12185 or mit:OCO_13750 or psee:FRP1_20730 or cuh:BJN34_31060 or mit:OCO_49710 or reu:Reut_B3857 or rpa:RPA4798 or rpx:Rpdx1_4212 or reh:H16_B0722 or rpc:RPC_2197 or mit:OCO_38700 or fre:Franean1_4497 or rpt:Rpal_1908 or mmi:MMAR_3982 or dit:C3V38_08715 or mtuc:J113_21320 or mit:OCO_09600 or sand:H3309_14440 or mit:OCO_02680 or eke:EK0264_09235 or rha:RHA1_ro10306 or mit:OCO_20410 or fal:FRAAL2621 or mid:MIP_00040 or mid:MIP_00543 or gau:GAU_0440 or tcu:Tcur_2462 or brk:CWS35_35550 or mit:OCO_07720 or rpa:RPA1710 or rin:ACS15_4403 or mmal:CKJ54_00695 or mit:OCO_48520 or rca:Rcas_1889 or cdo:CDOO_09020 or mir:OCQ_27260 or rpe:RPE_3823 or err:DVR09_05375 or rpa:RPA1709 or psey:GU243_03785 or mia:OCU_46770 or mit:OCO_37690 or reu:Reut_B3835 or mia:OCU_38760.
- Hexanoyl-CoA + O2 -> (2E)-Hexenoyl-CoA + H2O2 in the cytosol. Acyl-Coa Oxidase (EC 1.3.3.6), encoded by pseq:AD006_28220 or ctc:CTC_01387 or rpa:RPA1708 or mdx:BTO20_12185 or mit:OCO_13750 or psee:FRP1_20730 or cuh:BJN34_31060 or mit:OCO_49710 or reu:Reut_B3857 or rpa:RPA4798 or rpx:Rpdx1_4212 or sje:AAV35_002160 or reh:H16_B0722 or rpc:RPC_2197 or mit:OCO_38700 or bmb:BruAb1_1314 or fre:Franean1_4497 or rpt:Rpal_1908 or mmi:MMAR_3982 or dit:C3V38_08715 or mtuc:J113_21320 or mit:OCO_09600 or sand:H3309_14440 or mit:OCO_02680 or cthm:CFE_1422 or eke:EK0264_09235 or rha:RHA1_ro10306 or mit:OCO_20410 or fal:FRAAL2621 or mid:MIP_00040 or mid:MIP_00543 or tcu:Tcur_2462 or brk:CWS35_35550 or mit:OCO_07720 or rpa:RPA1710 or reh:H16_B0752 or gwc:GWCH70_3341 or rin:ACS15_4403 or mmal:CKJ54_00695 or mit:OCO_48520 or rca:Rcas_1889 or cdo:CDOO_09020 or mir:OCQ_27260 or rpe:RPE_3823 or err:DVR09_05375 or rpa:RPA1709 or psey:GU243_03785 or mia:OCU_46770 or mit:OCO_37690 or reu:Reut_B3835 or mia:OCU_38760.